output_orthofinder_from_UTI89 (PaulineGHG/aucomana): Entner-Doudoroff pathway II (non-phosphorylative)
Organism: an organism or community that the file does not name
4 reactions and 5 genes.

1. glycerate kinase 2
   D-glycerate + ATP -> H+ + 2-phospho-D-glycerate + ADP  (cytosol)
   Genes: SF3161

2. enolase
   2-phospho-D-glycerate <-> H2O + phosphoenolpyruvate  (cytosol)
   Genes: SF2794

3. pyruvate kinase I
   H+ + phosphoenolpyruvate + ADP -> pyruvate + ATP  (cytosol)
   Genes: (SF1864) or (SF1705)

4. putative electron transport protein YccM
   2 an oxidized ferredoxin [iron-sulfur] cluster + pyruvate + CoA <-> acetyl-CoA + CO2 + 2 a reduced ferredoxin [iron-sulfur] cluster + H+  (cytosol)
   Genes: SF0994